Starch and sucrose metabolism in Bifidobacterium breve MCC 1604
Subsystem of AGORA2 Bifidobacterium breve MCC 1604, a genome-scale metabolic model of Bifidobacterium breve MCC 1604, version 2.01. It holds 19 reactions and 8 genes.

reaction | equation | compartment | EC | gene rule | PMID
Alpha-Amylase, Extracellular (Strch1 -> Strch2) | 8 Water + starch, structure 1 (1,6-{7[1,4-Glc], 4[1,4-Glc]}) → 8 D-glucose + starch, structure 2 (1,6-{2[1,4-Glc], [1,4-Glc]}) | extracellular space | - | - | -
Oligo-1, 6-Glucosidase (Strch2 ->Strch3), Extracellular | Water + starch, structure 2 (1,6-{2[1,4-Glc], [1,4-Glc]}) → D-glucose + Maltose | extracellular space | - | - | -
Amylopectin hydrolysis | Amylopectin, 900 repeat units + 299 Water → 300 maltotriose | extracellular space | - | - | -
amylose hydrolysis by alpha-1,4-amylase | amylose (n=300 repeat units, alpha-1,4-glc) + 199 Water → 100 D-glucose + 100 Maltose | extracellular space | 3.2.1.1 | - | -
1,4-beta-D-Glucan glucohydrolase | cellobiose + Water → 2 D-glucose | cytosol | 3.2.1.21 | BBM1604_RS01175 | -
beta-glucosidase (methyl-alpha-D-glucoside) | Water + alpha-Methyl-D-glucoside ⇌ D-glucose + methanol | cytosol | 3.2.1.21 | BBM1604_RS01175 | -
beta-glucosidase | Water + beta-Methylglucoside ⇌ D-glucose + methanol | cytosol | 3.2.1.21 | BBM1604_RS01175 | -
Maltodextrin glucosidase (dextrin) | Dextrin + 5 Water → 6 D-glucose | cytosol | 3.2.1.20 | - | -
beta-fructofuranosidase | Water + Sucrose 6-phosphate → D-Fructose + D-Glucose 6-phosphate | cytosol | 3.2.1.26 | BBM1604_RS06935 | -
glycogen phosphorylase | Glycogen + hydrogenphosphate → D-Glucose 1-phosphate | cytosol | - | BBM1604_RS09005 | -
Isomaltose 6-alpha-D-glucanohydrolase | Water + Isomaltose, Brachiose → 2 D-glucose | cytosol | 3.2.1.10 | - | -
maltose-6-phosphate hydrolase | Water + Maltose 6-phosphate → D-Glucose 6-phosphate + D-glucose | cytosol | 3.2.1.122 | - | -
Maltodextrin Glucosidase (Maltotriose) | Water + maltotriose → D-glucose + Maltose | cytosol | 3.2.1.20 | - | -
Amylomaltase (maltotriose) | Maltose + maltotriose → D-glucose + Maltotetraose | cytosol | 2.4.1.25 | BBM1604_RS03355 or BBM1604_RS00210 | -
Amylomaltase (maltotetraose) | Maltose + Maltotetraose → D-glucose + maltopentaose | cytosol | 2.4.1.25 | BBM1604_RS03355 or BBM1604_RS00210 | -
Amylomaltase (maltopentaose) | Maltose + maltopentaose → D-glucose + Maltohexaose | cytosol | 2.4.1.25 | BBM1604_RS03355 or BBM1604_RS00210 | -
Amylomaltase (maltohexaose) | Maltose + Maltohexaose → D-glucose + maltoheptaose | cytosol | 2.4.1.25 | BBM1604_RS00210 or BBM1604_RS03355 | -
Alpha-Glucosidase | Water + Maltose → 2 D-glucose | cytosol | 3.2.1.20 | BBM1604_RS03330 or BBM1604_RS06945 | -
maltose trehalose isomerase | Trehalose ⇌ Maltose | cytosol | 5.4.99.16 | BBM1604_RS03360 | -

Genes: BBM1604_RS03355, BBM1604_RS00210, BBM1604_RS01175, BBM1604_RS06935, BBM1604_RS09005, BBM1604_RS03330, BBM1604_RS06945, BBM1604_RS03360